One subsystem of Lactobacillus sp. UBA5800 (Tjmoutinho/Lactobacillus), a genome-scale metabolic model of Lactobacillus sp. UBA5800: 4 reactions and 1 gene.
The model file names no subsystems; reactions are grouped by the subsystem or pathway that their identifiers have in BiGG, VMH, KEGG or MetaCyc, so a group may be only a fragment of its pathway.

- H2O + Taurochenodeoxycholate <=> Taurine + Chenodiol in the cytosol. chenodeoxycholoyltaurine amidohydrolase (EC 3.5.1.24, 3.5.1.74), encoded by 1946727_._3_._peg_._1181.
- H2O + Taurocholate <=> Taurine + Cholate in the cytosol. Taurocholate amidohydrolase (EC 3.5.1.24), encoded by 1946727_._3_._peg_._1181.
- H2O + Glycocholate <=> Glycine + Cholate in the cytosol. Glycocholate amidohydrolase (EC 3.5.1.24), encoded by 1946727_._3_._peg_._1181.
- H2O + Glycochenodeoxycholate <=> Glycine + Chenodiol in the cytosol. Glycochenodeoxycholate amidohydrolase (EC 3.5.1.24), encoded by 1946727_._3_._peg_._1181.

Subsystem: Primary bile acid biosynthesis